Lactobacillus reuteri strain 107j (Tjmoutinho/Lactobacillus): Starch and sucrose metabolism
Organism: Limosilactobacillus reuteri
6 reactions and 5 genes.
The model file names no subsystems; reactions are grouped by the subsystem or pathway that their identifiers have in BiGG, VMH, KEGG or MetaCyc, so a group may be only a fragment of its pathway.

1. alpha,alpha-Trehalose:orthophosphate beta-D-glucosyltransferase (rxn01966_c), EC 2.4.1.64
   Phosphate + TRHL <-> D-Glucose + beta-D-Glucose 1-phosphate  (cytosol)
   Genes: 1598_._332_._peg_._1179

2. Maltose:phosphate 1-beta-D-glucosyltransferase (rxn01132_c), EC 2.4.1.8
   Phosphate + Maltose <-> D-Glucose + beta-D-Glucose 1-phosphate  (cytosol)
   Genes: 1598_._332_._peg_._1179

3. Maltodextrin glucosidase (maltotriose) (rxn05746_c), EC 2.4.1.8, 3.2.1.20
   H2O + Amylotriose <-> D-Glucose + Maltose  (cytosol)
   Genes: 1598_._332_._peg_._1841

4. maltose glucohydrolase (rxn00022_c), EC 3.2.1.20
   H2O + Maltose -> 2 D-Glucose  (cytosol)
   Genes: 1598_._332_._peg_._1841 or 1598_._332_._peg_._686

5. beta-D-Glucose 1-phosphate 1,6-phosphomutase (rxn01967_c), EC 5.4.2.6
   beta-D-Glucose 1-phosphate <-> beta-D-Glucose 6-phosphate  (cytosol)
   Genes: 1598_._332_._peg_._1180 or 1598_._332_._peg_._1180

6. sucrose:phosphate alpha-D-glucosyltransferase (rxn00577_c), EC 2.4.1.7
   Phosphate + Sucrose <-> D-Fructose + Glucose-1-phosphate  (cytosol)
   Genes: 1598_._332_._peg_._1708

Genes: 1598_._332_._peg_._1841, 1598_._332_._peg_._686, 1598_._332_._peg_._1179, 1598_._332_._peg_._1180, 1598_._332_._peg_._1708